Propanoate metabolism in Pseudomonas putida KT2440
Subsystem of Pseudomonas putida KT2440 SEED model (ModelSEED/ProjectNotebooks), a genome-scale metabolic model of Pseudomonas putida KT2440. It holds 4 reactions and 4 genes.
The model file names no subsystems; reactions are grouped by the subsystem or pathway that their identifiers have in BiGG, VMH, KEGG or MetaCyc, so a group may be only a fragment of its pathway.

- Methylisocitrate ⇌ Pyruvate + Succinate in the cytosol. (2S,3R)-3-Hydroxybutane-1,2,3-tricarboxylate pyruvate-lyase (EC 4.1.3.30), encoded by peg.2313.
- H2O + Oxaloacetate + Propionyl-CoA → CoA + H+ + 2-Methylcitrate in the cytosol. 2-Methylcitrate oxaloacetate-lyase (EC 2.3.3.5), encoded by peg.2314.
- 2-Methylcitrate → H2O + cis-2-Methylaconitate in the cytosol. 2-Hydroxybutane-1,2,3-tricarboxylate hydro-lyase (EC 4.2.1.79), encoded by peg.2317.
- Methylisocitrate ⇌ H2O + cis-2-Methylaconitate in the cytosol. (2S,3R)-3-Hydroxybutane-1,2,3-tricarboxylate hydro-lyase (EC 4.2.1.99), encoded by peg.2315.

Genes: peg.2317, peg.2313, peg.2314, peg.2315